One subsystem of AGORA2 Enterococcus faecium E2560, a genome-scale metabolic model of Enterococcus faecium E2560, version 2.01: 3 reactions and 3 genes.

1. Superoxide Dismutase, EC 1.15.1.1
   2 H+ + 2 superoxide => Hydrogen peroxide + O2  (cytosol)
   Genes: OM7_RS16945
   KEGG R00275; MetaNetX MNXR104498

2. hydrogen peroxide reductase (thioredoxin), EC 1.11.1.7
   Hydrogen peroxide + Reduced thioredoxin => 2 H2O + Oxidized thioredoxin  (cytosol)
   Genes: OM7_RS07505
   MetaNetX MNXR84323

3. Hydrogen-Peroxide:Hydrogen-Peroxide Oxidoreductase Ec:1.11.1.6
   2 Hydrogen peroxide => 2 H2O + O2  (cytosol)
   Genes: OM7_RS14940
   MetaNetX MNXR1045

Subsystem: ROS detoxification